Generated by homology with MetaCyc database (JunGeng/Microbiota-D3): Calvin-Benson-Bassham cycle
Organism: an organism or community that the file does not name
7 reactions and 20 genes.

reaction | equation | compartment | EC | gene rule | PMID
F16ALDOLASE-RXN: fructose-bisphosphate aldolase;fructose-1,6-bisphosphate aldolase;D-fructose-1,6-bisphosphate D-glyceraldehyde-3-phosphate-lyase (glycerone-phosphate-forming);fructose bisphosphate aldolase;D-fructose 1,6-bisphosphate aldolase | beta-D-fructose 1,6-bisphosphate <-> glycerone phosphate + D-glyceraldehyde 3-phosphate | system | 4.1.2.13 | WP_002570678.1 or WP_002574189.1 or WP_002576541.1 | -
TRIOSEPISOMERIZATION-RXN: triose phosphate isomerase;D-glyceraldehyde-3-phosphate aldose-ketose-isomerase;triosephosphate isomerase;triose-phosphate isomerase | D-glyceraldehyde 3-phosphate <-> glycerone phosphate | system | 5.3.1.1 | WP_002574025.1 or WP_002574026.1 or WP_002576276.1 | -
2TRANSKETO-RXN: transketolase;D-fructose 6-phosphate:D-glyceraldehyde-3-phosphate glycolaldehydetransferase | D-erythrose 4-phosphate + D-xylulose 5-phosphate <-> beta-D-fructofuranose 6-phosphate + D-glyceraldehyde 3-phosphate | system | 2.2.1.1 | WP_002574201.1 or WP_002575807.1 or WP_002575814.1 or WP_002576130.1 or WP_002577102.1 or WP_002577704.1 or WP_002578030.1 | -
1TRANSKETO-RXN: transketolase;sedoheptulose-7-phosphate:D-glyceraldehyde-3-phosphate glycoaldehyde transferase | Sedoheptulose7-phosphate + D-glyceraldehyde 3-phosphate <-> ribose-5-phosphate + D-xylulose 5-phosphate | system | 2.2.1.1 | WP_002574201.1 or WP_002575807.1 or WP_002575814.1 or WP_002576130.1 or WP_002577102.1 or WP_002577704.1 or WP_002578030.1 | -
RIB5PISOM-RXN: ribose-5-phosphate isomerase;ribose-5-phosphate isomerase A;ribose 5-phosphate isomerase | ribose-5-phosphate <-> D-ribulose 5-phosphate | system | 5.3.1.6 | WP_002576305.1 or WP_002576822.1 or WP_002577096.1 or WP_002577342.1 | -
RIBULP3EPIM-RXN: ribulose-phosphate 3-epimerase;ribulose phosphate 3-epimerase;pentose-5-phosphate 3-epimerase | D-ribulose 5-phosphate <-> D-xylulose 5-phosphate | system | 5.1.3.1 | WP_002574297.1 or WP_002574887.1 or WP_002577827.1 | -
PHOSGLYPHOS-RXN: phosphoglycerate kinase;3-phosphoglycerate kinase | ATP + 3-phospho-D-glycerate <-> ADP + 3-phospho-D-glyceroyl-phosphate | system | 2.7.2.3 | WP_002574025.1 | -

Genes: WP_002570678.1, WP_002574189.1, WP_002576541.1, WP_002574201.1, WP_002575807.1, WP_002575814.1, WP_002576130.1, WP_002577102.1, WP_002577704.1, WP_002578030.1, WP_002574297.1, WP_002574887.1, WP_002577827.1, WP_002576305.1, WP_002576822.1, WP_002577096.1, WP_002577342.1, WP_002574025.1, WP_002574026.1, WP_002576276.1